Cardiolipin Biosynthesis CL(16:0/16:1(9Z)/14:0/22:6(4Z,7Z,10Z,13Z,16Z,19Z)) (SMP0223641)

Organism: Homo sapiens
Category: Metabolite Pathway / Metabolic

Description
Cardiolipin (CL) is an important component of the inner mitochondrial membrane where it constitutes about 20% of the total lipid composition. It is essential for the optimal function of numerous enzymes that are involved in mitochondrial energy metabolism (Wikipedia). Cardiolipin biosynthesis occurs mainly in the mitochondria, but there also exists an alternative synthesis route for CDP-diacylglycerol that takes place in the endoplasmic reticulum. This second route may supplement this pathway. All membrane-localized enzymes are coloured dark green in the image. First, dihydroxyacetone phosphate (or glycerone phosphate) from glycolysis is used by the cytosolic enzyme glycerol-3-phosphate dehydrogenase [NAD(+)] to synthesize sn-glycerol 3-phosphate. Second, the mitochondrial outer membrane enzyme glycerol-3-phosphate acyltransferase esterifies an acyl-group to the sn-1 position of sn-glycerol 3-phosphate to form 1-acyl-sn-glycerol 3-phosphate (lysophosphatidic acid or LPA). Third, the enzyme 1-acyl-sn-glycerol-3-phosphate acyltransferase converts LPA into phosphatidic acid (PA or 1,2-diacyl-sn-glycerol 3-phosphate) by esterifying an acyl-group to the sn-2 position of the glycerol backbone. PA is then transferred to the inner mitochondrial membrane to continue cardiolipin synthesis. Fourth, magnesium-dependent phosphatidate cytidylyltransferase catalyzes the conversion of PA into CDP-diacylglycerol. Fifth, CDP-diacylglycerol--glycerol-3-phosphate 3-phosphatidyltransferase synthesizes phosphatidylglycerophosphate (PGP). Sixth, phosphatidylglycerophosphatase and protein-tyrosine phosphatase dephosphorylates PGP to form phosphatidylglycerol (PG). Last, cardiolipin synthase catalyzes the synthesis of cardiolipin by transferring a phosphatidyl group from a second CDP-diacylglycerol to PG. It requires a divalent metal cation cofactor.

Proteins
Glycerol-3-phosphate dehydrogenase [NAD(+)], cytoplasmic (GPD1, P21695); 1-Acyl-sn-glycerol-3-phosphate acyltransferase epsilon (AGPAT5, Q9NUQ2); Phosphatidate cytidylyltransferase 2 (CDS2, O95674); CDP-diacylglycerol--glycerol-3-phosphate 3-phosphatidyltransferase, mitochondrial (PGS1, Q32NB8); Phosphatidylglycerophosphatase and protein-tyrosine phosphatase 1 (PTPMT1, Q8WUK0); Cardiolipin synthase (CRLS1, Q9UJA2); Glycerol-3-phosphate acyltransferase

Genes in the diagram
GPAM

Metabolites
CDP-DG(14:0/14:0); CDP-DG(16:0/14:0); Coenzyme A; Cytidine monophosphate; Cytidine triphosphate; Dihydroxyacetone phosphate; Glycerol 3-phosphate; Hydrogen Ion; LysoPA(16:0/0:0); NAD; NADH; Oleoyl-CoA; PA(16:0/14:0); PG(16:0/16:0); PGP(16:0/14:0); Phosphate; Pyrophosphate; Tetradecanoyl-CoA ; Water

Reactions among these elements
1. Dihydroxyacetone phosphate + NADH => Glycerol 3-phosphate + NAD; catalyst: Glycerol-3-phosphate dehydrogenase [NAD(+)], cytoplasmic (GPD1)

References
PMID 16678169, PMID 21173190, PMID 22409430, PMID 16460752, PMID 24549054, PMID 7772607, PMID 14702039, PMID 17974005